One subsystem of lane122s000606_bin.1.o (franciscozorrilla/soil_auxo), a genome-scale metabolic model of an organism or community that the file does not name: 7 reactions and 3 genes.
The model file names no subsystems; reactions are grouped by the subsystem or pathway that their identifiers have in BiGG, VMH, KEGG or MetaCyc, so a group may be only a fragment of its pathway.

- Trans-2-Methylbut-2-enoyl-CoA + H2O -> (S)-3-Hydroxy-2-methylbutyryl-CoA in the cytosol. 2 Methylprop 2 enoyl CoA  2 Methylbut 2 enoyl CoA (EC 4.2.1.17), encoded by k141_343229_flag_1_multi_4_0000_len_5571_8.
- (S)-3-Hydroxy-2-methylbutyryl-CoA + NAD+ <-> 2-Methyl-3-acetoacetyl-CoA + H+ + NADH in the cytosol. 3 hydroxyacyl CoA dehydrogenase  2 Methylacetoacetyl CoA (EC 1.1.1.178, 1.1.1.35), no gene assigned.
- 2-Methyl-3-acetoacetyl-CoA + CoA -> Acetyl-CoA + Propanoyl-CoA in the cytosol. 2-Methylacetyl-CoA thiolase (EC 2.3.1.16, 2.3.1.9), no gene assigned.
- 4-Methyl-2-oxopentanoate + CoA + NAD+ <-> CO2 + Isovaleryl-CoA + NADH in the cytosol. 2-oxoisovalerate dehydrogenase (acylating; 4-methyl-2-oxopentaoate) (EC 1.2.1.25), encoded by k141_505800_flag_1_multi_4_0000_len_2531_1 or (k141_505800_flag_1_multi_4_0000_len_2531_1 and k141_568214_flag_1_multi_3_0000_len_1858_2).
- 3-Methyl-2-oxobutanoate + CoA + NAD+ -> CO2 + Isobutyryl-CoA + NADH in the cytosol. 2-oxoisovalerate dehydrogenase (acylating; 3-methyl-2-oxobutanoate) (EC 1.2.1.25), encoded by k141_505800_flag_1_multi_4_0000_len_2531_1 or (k141_505800_flag_1_multi_4_0000_len_2531_1 and k141_568214_flag_1_multi_3_0000_len_1858_2).
- FAD + Isobutyryl-CoA <-> 2-Methylprop-2-enoyl-CoA + FADH2 in the cytosol. R02661, no gene assigned.
- (S)-3-Methyl-2-oxopentanoate + CoA + NAD+ -> 2-Methylbutanoyl-CoA + CO2 + NADH in the cytosol. 2-oxoisovalerate dehydrogenase (acylating; 3-methyl-2-oxopentanoate) (EC 1.2.1.25), encoded by k141_505800_flag_1_multi_4_0000_len_2531_1 or (k141_505800_flag_1_multi_4_0000_len_2531_1 and k141_568214_flag_1_multi_3_0000_len_1858_2).

Genes: k141_343229_flag_1_multi_4_0000_len_5571_8, k141_505800_flag_1_multi_4_0000_len_2531_1, k141_568214_flag_1_multi_3_0000_len_1858_2

Subsystem: Valine, leucine and isoleucine degradation